matlab (sysbiolux/ISB705MetabolicNetworkModeling): Transport, extracellular (part 15 of 21)
Organism: Homo sapiens
2652 reactions and 291 genes.

1812. Transport of GluAsnLeu, Extracellular
   H+ [extracellular space] + Glutaminyl-Asparaginyl-Leucine [extracellular space] <=> H+ [cytosol] + Glutaminyl-Asparaginyl-Leucine [cytosol]
   Genes: SLC15A1 or SLC15A2

1813. Transport of GluGlu, Extracellular
   H+ [extracellular space] + Glutamyl-Glutamate [extracellular space] <=> H+ [cytosol] + Glutamyl-Glutamate [cytosol]
   Genes: SLC15A1 or SLC15A2

1814. Transport of GluIleLys, Extracellular
   H+ [extracellular space] + Glutamyl-Isoleucyl-Lysine [extracellular space] <=> H+ [cytosol] + Glutamyl-Isoleucyl-Lysine [cytosol]
   Genes: SLC15A1 or SLC15A2

1815. Transport of GluLeu, Extracellular
   H+ [extracellular space] + Glutamyl-Leucine [extracellular space] <=> H+ [cytosol] + Glutamyl-Leucine [cytosol]
   Genes: SLC15A1 or SLC15A2

1816. Transport of GluMet, Extracellular
   H+ [extracellular space] + Glutamyl-Methionine [extracellular space] <=> H+ [cytosol] + Glutamyl-Methionine [cytosol]
   Genes: SLC15A1 or SLC15A2

1817. Transport of GluMetHis, Extracellular
   H+ [extracellular space] + Glutamyl-Methioninyl-Histidine [extracellular space] <=> H+ [cytosol] + Glutamyl-Methioninyl-Histidine [cytosol]
   Genes: SLC15A1 or SLC15A2

1818. Transport of GluThr, Extracellular
   H+ [extracellular space] + Glutamyl-Threonine [extracellular space] <=> H+ [cytosol] + Glutamyl-Threonine [cytosol]
   Genes: SLC15A1 or SLC15A2

1819. Transport of GluThrLys, Extracellular
   H+ [extracellular space] + Glutamyl-Threonyl-Lysine [extracellular space] <=> H+ [cytosol] + Glutamyl-Threonyl-Lysine [cytosol]
   Genes: SLC15A1 or SLC15A2

1820. Transport of GluTrpAla, Extracellular
   H+ [extracellular space] + Glutamyl-Tryptophanyl-Alanine [extracellular space] <=> H+ [cytosol] + Glutamyl-Tryptophanyl-Alanine [cytosol]
   Genes: SLC15A1 or SLC15A2

1821. Transport of GlyHisAsn, Extracellular
   H+ [extracellular space] + Glycyl-Histidyl-Asparagine [extracellular space] <=> H+ [cytosol] + Glycyl-Histidyl-Asparagine [cytosol]
   Genes: SLC15A1 or SLC15A2

1822. Transport of GlyHisLys, Extracellular
   H+ [extracellular space] + Glycyl-Histidyl-Lysine [extracellular space] <=> H+ [cytosol] + Glycyl-Histidyl-Lysine [cytosol]
   Genes: SLC15A1 or SLC15A2

1823. Transport of GlyLysCys, Extracellular
   H+ [extracellular space] + Glycyl-Lysyl-Cysteine [extracellular space] <=> H+ [cytosol] + Glycyl-Lysyl-Cysteine [cytosol]
   Genes: SLC15A1 or SLC15A2

1824. Transport of GlyLysPhe, Extracellular
   H+ [extracellular space] + Glycyl-Lysyl-Phenylalanine [extracellular space] <=> H+ [cytosol] + Glycyl-Lysyl-Phenylalanine [cytosol]
   Genes: SLC15A1 or SLC15A2

1825. Transport of GlytyrLys, Extracellular
   H+ [extracellular space] + Glycyl-Tyrosyl-Lysine [extracellular space] <=> H+ [cytosol] + Glycyl-Tyrosyl-Lysine [cytosol]
   Genes: SLC15A1 or SLC15A2

1826. Transport of GlyValHis, Extracellular
   H+ [extracellular space] + Glycyl-Valyl-Histidine [extracellular space] <=> H+ [cytosol] + Glycyl-Valyl-Histidine [cytosol]
   Genes: SLC15A1 or SLC15A2

1827. Transport of HisArgCys, Extracellular
   H+ [extracellular space] + Histidyl-Arginyl-Cysteine [extracellular space] <=> H+ [cytosol] + Histidyl-Arginyl-Cysteine [cytosol]
   Genes: SLC15A1 or SLC15A2

1828. Transport of HisArgSer, Extracellular
   H+ [extracellular space] + Histidyl-Arginyl-Serine [extracellular space] <=> H+ [cytosol] + Histidyl-Arginyl-Serine [cytosol]
   Genes: SLC15A1 or SLC15A2

1829. Transport of HisAsp, Extracellular
   H+ [extracellular space] + Histidyl-Aspartate [extracellular space] <=> H+ [cytosol] + Histidyl-Aspartate [cytosol]
   Genes: SLC15A1 or SLC15A2

1830. Transport of HisCysCys, Extracellular
   H+ [extracellular space] + Histidyl-Cystyl-Cysteine [extracellular space] <=> H+ [cytosol] + Histidyl-Cystyl-Cysteine [cytosol]
   Genes: SLC15A1 or SLC15A2

1831. Transport of HisGlnAla, Extracellular
   H+ [extracellular space] + Histidyl-Glutaminyl-Alanine [extracellular space] <=> H+ [cytosol] + Histidyl-Glutaminyl-Alanine [cytosol]
   Genes: SLC15A1 or SLC15A2

1832. Transport of HisGlu, Extracellular
   H+ [extracellular space] + Histidyl-Glutamate [extracellular space] <=> H+ [cytosol] + Histidyl-Glutamate [cytosol]
   Genes: SLC15A1 or SLC15A2

1833. Transport of HisGluGln, Extracellular
   H+ [extracellular space] + Histidyl-Glutamyl-Glutamine [extracellular space] <=> H+ [cytosol] + Histidyl-Glutamyl-Glutamine [cytosol]
   Genes: SLC15A1 or SLC15A2

1834. Transport of HisGlyLys, Extracellular
   H+ [extracellular space] + Histidyl-Lysyl-Lysine [extracellular space] <=> H+ [cytosol] + Histidyl-Lysyl-Lysine [cytosol]
   Genes: SLC15A1 or SLC15A2

1835. Transport of HisHisLys, Extracellular
   H+ [extracellular space] + Histidyl-Histidyl-Lysine [extracellular space] <=> H+ [cytosol] + Histidyl-Histidyl-Lysine [cytosol]
   Genes: SLC15A1 or SLC15A2

1836. Transport of HisLysAla, Extracellular
   H+ [extracellular space] + Histidyl-Lysyl-Alanine [extracellular space] <=> H+ [cytosol] + Histidyl-Lysyl-Alanine [cytosol]
   Genes: SLC15A1 or SLC15A2

1837. Transport of HisLysGlu, Extracellular
   H+ [extracellular space] + Histidyl-Lysyl-Glutamate [extracellular space] <=> H+ [cytosol] + Histidyl-Lysyl-Glutamate [cytosol]
   Genes: SLC15A1 or SLC15A2

1838. Transport of HisLysIle, Extracellular
   H+ [extracellular space] + Histidyl-Lysyl-Isoleucine [extracellular space] <=> H+ [cytosol] + Histidyl-Lysyl-Isoleucine [cytosol]
   Genes: SLC15A1 or SLC15A2

1839. Transport of HisLysThr, Extracellular
   H+ [extracellular space] + Histidyl-Lysyl-Threonine [extracellular space] <=> H+ [cytosol] + Histidyl-Lysyl-Threonine [cytosol]
   Genes: SLC15A1 or SLC15A2

1840. Transport of HisLysVal, Extracellular
   H+ [extracellular space] + Histidyl-Lysyl-Valine [extracellular space] <=> H+ [cytosol] + Histidyl-Lysyl-Valine [cytosol]
   Genes: SLC15A1 or SLC15A2

1841. Transport of HisMet, Extracellular
   H+ [extracellular space] + Histidyl-Methionine [extracellular space] <=> H+ [cytosol] + Histidyl-Methionine [cytosol]
   Genes: SLC15A1 or SLC15A2

1842. Transport of HisMetGln, Extracellular
   H+ [extracellular space] + Histidyl-Methionyl-Glutamine [extracellular space] <=> H+ [cytosol] + Histidyl-Methionyl-Glutamine [cytosol]
   Genes: SLC15A1 or SLC15A2

1843. Transport of HisPheArg, Extracellular
   H+ [extracellular space] + Histidyl-Phenylalanyl-Arginine [extracellular space] <=> H+ [cytosol] + Histidyl-Phenylalanyl-Arginine [cytosol]
   Genes: SLC15A1 or SLC15A2

1844. Transport of HisProLys, Extracellular
   H+ [extracellular space] + Histidyl-Prolyl-Lysine [extracellular space] <=> H+ [cytosol] + Histidyl-Prolyl-Lysine [cytosol]
   Genes: SLC15A1 or SLC15A2

1845. Transport of HisTrpHis, Extracellular
   H+ [extracellular space] + Histidyl-Tryptophanyl-Histidine [extracellular space] <=> H+ [cytosol] + Histidyl-Tryptophanyl-Histidine [cytosol]
   Genes: SLC15A1 or SLC15A2

1846. Transport of IleArgIle, Extracellular
   H+ [extracellular space] + Isoleucyl-Arginyl-Isoleucine [extracellular space] <=> H+ [cytosol] + Isoleucyl-Arginyl-Isoleucine [cytosol]
   Genes: SLC15A1 or SLC15A2

1847. Transport of IleAsnHis, Extracellular
   H+ [extracellular space] + Isoleucyl-Asparaginyl-Histidine [extracellular space] <=> H+ [cytosol] + Isoleucyl-Asparaginyl-Histidine [cytosol]
   Genes: SLC15A1 or SLC15A2

1848. Transport of IleAsp, Extracellular
   H+ [extracellular space] + Isolecyl-Aspartate [extracellular space] <=> H+ [cytosol] + Isolecyl-Aspartate [cytosol]
   Genes: SLC15A1 or SLC15A2

1849. Transport of IleGlnGlu, Extracellular
   H+ [extracellular space] + Isolecyl-Glutaminyl-Glutamate [extracellular space] <=> H+ [cytosol] + Isolecyl-Glutaminyl-Glutamate [cytosol]
   Genes: SLC15A1 or SLC15A2

1850. Transport of IleGlyArg, Extracellular
   H+ [extracellular space] + Isolecyl-Glycyl-Arginine [extracellular space] <=> H+ [cytosol] + Isolecyl-Glycyl-Arginine [cytosol]
   Genes: SLC15A1 or SLC15A2

1851. Transport of IleProLys, Extracellular
   H+ [extracellular space] + Isolecyl-Prolyl-Lysine [extracellular space] <=> H+ [cytosol] + Isolecyl-Prolyl-Lysine [cytosol]
   Genes: SLC15A1 or SLC15A2

1852. Transport of IleSerArg, Extracellular
   H+ [extracellular space] + Isolecyl-Seryl-Arginine [extracellular space] <=> H+ [cytosol] + Isolecyl-Seryl-Arginine [cytosol]
   Genes: SLC15A1 or SLC15A2

1853. Transport of IleTrptyr, Extracellular
   H+ [extracellular space] + Isolecyl-Tryptophanyl-Tyrosine [extracellular space] <=> H+ [cytosol] + Isolecyl-Tryptophanyl-Tyrosine [cytosol]
   Genes: SLC15A1 or SLC15A2

1854. Transport of LeuAlaArg, Extracellular
   H+ [extracellular space] + Leucyl-Alanyl-Arginine [extracellular space] <=> H+ [cytosol] + Leucyl-Alanyl-Arginine [cytosol]
   Genes: SLC15A1 or SLC15A2

1855. Transport of LeuAsnAsp, Extracellular
   H+ [extracellular space] + Leucyl-Asparaginyl-Aspartate [extracellular space] <=> H+ [cytosol] + Leucyl-Asparaginyl-Aspartate [cytosol]
   Genes: SLC15A1 or SLC15A2

1856. Transport of LeuAspLys, Extracellular
   H+ [extracellular space] + Leucyl-Aspartyl-Lysine [extracellular space] <=> H+ [cytosol] + Leucyl-Aspartyl-Lysine [cytosol]
   Genes: SLC15A1 or SLC15A2

1857. Transport of LeuLeuTrp, Extracellular
   H+ [extracellular space] + Leucyl-Leucyl-Tryptophan [extracellular space] <=> H+ [cytosol] + Leucyl-Leucyl-Tryptophan [cytosol]
   Genes: SLC15A1 or SLC15A2

1858. Transport of LeuPro, Extracellular
   H+ [extracellular space] + Leucyl-Proline [extracellular space] <=> H+ [cytosol] + Leucyl-Proline [cytosol]
   Genes: SLC15A1 or SLC15A2

1859. Transport of LeuProArg, Extracellular
   H+ [extracellular space] + Leucyl-Prolyl-Arginine [extracellular space] <=> H+ [cytosol] + Leucyl-Prolyl-Arginine [cytosol]
   Genes: SLC15A1 or SLC15A2

1860. Transport of LeuSerTrp, Extracellular
   H+ [extracellular space] + Leucyl-Seryl-Tryptophan [extracellular space] <=> H+ [cytosol] + Leucyl-Seryl-Tryptophan [cytosol]
   Genes: SLC15A1 or SLC15A2

1861. Transport of LeuTrp, Extracellular
   H+ [extracellular space] + Leucyl-Tryptophan [extracellular space] <=> H+ [cytosol] + Leucyl-Tryptophan [cytosol]
   Genes: SLC15A1 or SLC15A2

1862. Transport of LeuTrpArg, Extracellular
   H+ [extracellular space] + Leucyl-Tryptophanyl-Arginine [extracellular space] <=> H+ [cytosol] + Leucyl-Tryptophanyl-Arginine [cytosol]
   Genes: SLC15A1 or SLC15A2

1863. Transport of Leutyrtyr, Extracellular
   H+ [extracellular space] + Leucyl-Tyrosyl-Tyrosine [extracellular space] <=> H+ [cytosol] + Leucyl-Tyrosyl-Tyrosine [cytosol]
   Genes: SLC15A1 or SLC15A2

1864. Transport of LeuVal, Extracellular
   H+ [extracellular space] + Leucyl-Valine [extracellular space] <=> H+ [cytosol] + Leucyl-Valine [cytosol]
   Genes: SLC15A1 or SLC15A2

1865. Transport of LysArgLeu, Extracellular
   H+ [extracellular space] + Lysyl-Arginyl-Leucine [extracellular space] <=> H+ [cytosol] + Lysyl-Arginyl-Leucine [cytosol]
   Genes: SLC15A1 or SLC15A2

1866. Transport of LysCysHis, Extracellular
   H+ [extracellular space] + Lysyl-Cysteinyl-Histidine [extracellular space] <=> H+ [cytosol] + Lysyl-Cysteinyl-Histidine [cytosol]
   Genes: SLC15A1 or SLC15A2

1867. Transport of LysGlnPhe, Extracellular
   H+ [extracellular space] + Lysyl-Glutaminyl-Phenylalanine [extracellular space] <=> H+ [cytosol] + Lysyl-Glutaminyl-Phenylalanine [cytosol]
   Genes: SLC15A1 or SLC15A2

1868. Transport of LysGluGlu, Extracellular
   H+ [extracellular space] + Lysyl-Glutamyl-Glutamate [extracellular space] <=> H+ [cytosol] + Lysyl-Glutamyl-Glutamate [cytosol]
   Genes: SLC15A1 or SLC15A2

1869. Transport of LysLysLys, Extracellular
   H+ [extracellular space] + Lysyl-Lysyl-Lysine [extracellular space] <=> H+ [cytosol] + Lysyl-Lysyl-Lysine [cytosol]
   Genes: SLC15A1 or SLC15A2

1870. Transport of LysPheIle, Extracellular
   H+ [extracellular space] + Lysyl-Phenylalanyl-Isoleucine [extracellular space] <=> H+ [cytosol] + Lysyl-Phenylalanyl-Isoleucine [cytosol]
   Genes: SLC15A1 or SLC15A2

1871. Transport of LysTrpArg, Extracellular
   H+ [extracellular space] + Lysyl-Tryptophanyl-Arginine [extracellular space] <=> H+ [cytosol] + Lysyl-Tryptophanyl-Arginine [cytosol]
   Genes: SLC15A1 or SLC15A2

1872. Transport of LystyrIle, Extracellular
   H+ [extracellular space] + Lysyl-Tyrosyl-Isoleucine [extracellular space] <=> H+ [cytosol] + Lysyl-Tyrosyl-Isoleucine [cytosol]
   Genes: SLC15A1 or SLC15A2

1873. Transport of LysValPhe, Extracellular
   H+ [extracellular space] + Lysyl-Valyl-Phenylalanine [extracellular space] <=> H+ [cytosol] + Lysyl-Valyl-Phenylalanine [cytosol]
   Genes: SLC15A1 or SLC15A2

1874. Transport of LysValTrp, Extracellular
   H+ [extracellular space] + Lysyl-Valyl-Tryptophan [extracellular space] <=> H+ [cytosol] + Lysyl-Valyl-Tryptophan [cytosol]
   Genes: SLC15A1 or SLC15A2

1875. Transport of MetArgLeu, Extracellular
   H+ [extracellular space] + Methionyl-Arginyl-Leucine [extracellular space] <=> H+ [cytosol] + Methionyl-Arginyl-Leucine [cytosol]
   Genes: SLC15A1 or SLC15A2

1876. Transport of MetAsntyr, Extracellular
   H+ [extracellular space] + Methionyl-Asparaginyl-Tyrosine [extracellular space] <=> H+ [cytosol] + Methionyl-Asparaginyl-Tyrosine [cytosol]
   Genes: SLC15A1 or SLC15A2

1877. Transport of MetGlntyr, Extracellular
   H+ [extracellular space] + Methionyl-Glutaminyl-Tyrosine [extracellular space] <=> H+ [cytosol] + Methionyl-Glutaminyl-Tyrosine [cytosol]
   Genes: SLC15A1 or SLC15A2

1878. Transport of MetGlyArg, Extracellular
   H+ [extracellular space] + Methionyl-Glycyl-Arginine [extracellular space] <=> H+ [cytosol] + Methionyl-Glycyl-Arginine [cytosol]
   Genes: SLC15A1 or SLC15A2

1879. Transport of MetHisLys, Extracellular
   H+ [extracellular space] + Methionyl-Histidyl-Lysine [extracellular space] <=> H+ [cytosol] + Methionyl-Histidyl-Lysine [cytosol]
   Genes: SLC15A1 or SLC15A2

1880. Transport of MetMetIle, Extracellular
   H+ [extracellular space] + Methionyl-Methionyl-Isoleucine [extracellular space] <=> H+ [cytosol] + Methionyl-Methionyl-Isoleucine [cytosol]
   Genes: SLC15A1 or SLC15A2

1881. Transport of MetPheArg, Extracellular
   H+ [extracellular space] + Methionyl-Phenylalanyl-Arginine [extracellular space] <=> H+ [cytosol] + Methionyl-Phenylalanyl-Arginine [cytosol]
   Genes: SLC15A1 or SLC15A2

1882. Transport of MetTrpPhe, Extracellular
   H+ [extracellular space] + Methionyl-Tryptophanyl-Phenylalanine [extracellular space] <=> H+ [cytosol] + Methionyl-Tryptophanyl-Phenylalanine [cytosol]
   Genes: SLC15A1 or SLC15A2

1883. Transport of PheAsnMet, Extracellular
   H+ [extracellular space] + Phenylalanyl-Asparaginyl-Methionine [extracellular space] <=> H+ [cytosol] + Phenylalanyl-Asparaginyl-Methionine [cytosol]
   Genes: SLC15A1 or SLC15A2

1884. Transport of PheAsp, Extracellular
   H+ [extracellular space] + Phenylalanyl-Aspartate [extracellular space] <=> H+ [cytosol] + Phenylalanyl-Aspartate [cytosol]
   Genes: SLC15A1 or SLC15A2

1885. Transport of PheGlnPhe, Extracellular
   H+ [extracellular space] + Phenylalanyl-Glutaminyl-Phenylalanine [extracellular space] <=> H+ [cytosol] + Phenylalanyl-Glutaminyl-Phenylalanine [cytosol]
   Genes: SLC15A1 or SLC15A2

1886. Transport of PheLeu, Extracellular
   H+ [extracellular space] + Phenylalanyl-Leucine [extracellular space] <=> H+ [cytosol] + Phenylalanyl-Leucine [cytosol]
   Genes: SLC15A1 or SLC15A2

1887. Transport of PheLeuAsp, Extracellular
   H+ [extracellular space] + Phenylalanyl-Leucyl-Aspartate [extracellular space] <=> H+ [cytosol] + Phenylalanyl-Leucyl-Aspartate [cytosol]
   Genes: SLC15A1 or SLC15A2

1888. Transport of PheLeuHis, Extracellular
   H+ [extracellular space] + Phenylalanyl-Leucyl-Histidine [extracellular space] <=> H+ [cytosol] + Phenylalanyl-Leucyl-Histidine [cytosol]
   Genes: SLC15A1 or SLC15A2

1889. Transport of PheLysAla, Extracellular
   H+ [extracellular space] + Phenylalanyl-Lysyl-Alanine [extracellular space] <=> H+ [cytosol] + Phenylalanyl-Lysyl-Alanine [cytosol]
   Genes: SLC15A1 or SLC15A2

1890. Transport of PheLysPro, Extracellular
   H+ [extracellular space] + Phenylalanyl-Lysyl-Proline [extracellular space] <=> H+ [cytosol] + Phenylalanyl-Lysyl-Proline [cytosol]
   Genes: SLC15A1 or SLC15A2

1891. Transport of PhePhe, Extracellular
   H+ [extracellular space] + Phenylalanyl-Phenylalanine [extracellular space] <=> H+ [cytosol] + Phenylalanyl-Phenylalanine [cytosol]
   Genes: SLC15A1 or SLC15A2

1892. Transport of PhePheAsn, Extracellular
   H+ [extracellular space] + Phenylalanyl-Phenylalaninyl-Asparagine [extracellular space] <=> H+ [cytosol] + Phenylalanyl-Phenylalaninyl-Asparagine [cytosol]
   Genes: SLC15A1 or SLC15A2

1893. Transport of PhePheThr, Extracellular
   H+ [extracellular space] + Phenylalanyl-Phenylalaninyl-Threonine [extracellular space] <=> H+ [cytosol] + Phenylalanyl-Phenylalaninyl-Threonine [cytosol]
   Genes: SLC15A1 or SLC15A2

1894. Transport of PheProArg, Extracellular
   H+ [extracellular space] + Phenylalanyl-Prolyl-Arginine [extracellular space] <=> H+ [cytosol] + Phenylalanyl-Prolyl-Arginine [cytosol]
   Genes: SLC15A1 or SLC15A2

1895. Transport of PheSerTrp, Extracellular
   H+ [extracellular space] + Phenylalanyl-Seryl-Tryptophan [extracellular space] <=> H+ [cytosol] + Phenylalanyl-Seryl-Tryptophan [cytosol]
   Genes: SLC15A1 or SLC15A2

1896. Transport of PheThrLys, Extracellular
   H+ [extracellular space] + Phenylalanyl-Threonyl-Lysine [extracellular space] <=> H+ [cytosol] + Phenylalanyl-Threonyl-Lysine [cytosol]
   Genes: SLC15A1 or SLC15A2

1897. Transport of PheTrpLeu, Extracellular
   H+ [extracellular space] + Phenylalanyl-Tryptophanyl-Leucine [extracellular space] <=> H+ [cytosol] + Phenylalanyl-Tryptophanyl-Leucine [cytosol]
   Genes: SLC15A1 or SLC15A2

1898. Transport of Phetyr, Extracellular
   H+ [extracellular space] + Phenylalanyl-Tyrosine [extracellular space] <=> H+ [cytosol] + Phenylalanyl-Tyrosine [cytosol]
   Genes: SLC15A1 or SLC15A2

1899. Transport of PhetyrGln, Extracellular
   H+ [extracellular space] + Phenylalanyl-Tyrosinyl-Glutamine [extracellular space] <=> H+ [cytosol] + Phenylalanyl-Tyrosinyl-Glutamine [cytosol]
   Genes: SLC15A1 or SLC15A2

1900. Transport of PhetyrLys, Extracellular
   H+ [extracellular space] + Phenylalanyl-Tyrosinyl-Lysine [extracellular space] <=> H+ [cytosol] + Phenylalanyl-Tyrosinyl-Lysine [cytosol]
   Genes: SLC15A1 or SLC15A2

1901. Transport of ProArgAsp, Extracellular
   H+ [extracellular space] + Prolyl-Arginyl-Aspartate [extracellular space] <=> H+ [cytosol] + Prolyl-Arginyl-Aspartate [cytosol]
   Genes: SLC15A1 or SLC15A2

1902. Transport of ProArgCys, Extracellular
   H+ [extracellular space] + Prolyl-Arginyl-Cysteine [extracellular space] <=> H+ [cytosol] + Prolyl-Arginyl-Cysteine [cytosol]
   Genes: SLC15A1 or SLC15A2

1903. Transport of ProAsnCys, Extracellular
   H+ [extracellular space] + Prolyl-Asparaginyl-Cysteine [extracellular space] <=> H+ [cytosol] + Prolyl-Asparaginyl-Cysteine [cytosol]
   Genes: SLC15A1 or SLC15A2

1904. Transport of ProCys, Extracellular
   H+ [extracellular space] + Prolyl-Cysteine [extracellular space] <=> H+ [cytosol] + Prolyl-Cysteine [cytosol]
   Genes: SLC15A1 or SLC15A2

1905. Transport of ProGlnPro, Extracellular
   H+ [extracellular space] + Prolyl-Glutaminyl-Proline [extracellular space] <=> H+ [cytosol] + Prolyl-Glutaminyl-Proline [cytosol]
   Genes: SLC15A1 or SLC15A2

1906. Transport of ProGluLys, Extracellular
   H+ [extracellular space] + Prolyl-Glutamatsyl-Lysine [extracellular space] <=> H+ [cytosol] + Prolyl-Glutamatsyl-Lysine [cytosol]
   Genes: SLC15A1 or SLC15A2

1907. Transport of ProHis, Extracellular
   H+ [extracellular space] + Prolyl-Histidine [extracellular space] <=> H+ [cytosol] + Prolyl-Histidine [cytosol]
   Genes: SLC15A1 or SLC15A2

1908. Transport of ProHistyr, Extracellular
   H+ [extracellular space] + Prolyl-Histidyl-Tyrosine [extracellular space] <=> H+ [cytosol] + Prolyl-Histidyl-Tyrosine [cytosol]
   Genes: SLC15A1 or SLC15A2

1909. Transport of ProLeuArg, Extracellular
   H+ [extracellular space] + Prolyl-Leucyl-Arginine [extracellular space] <=> H+ [cytosol] + Prolyl-Leucyl-Arginine [cytosol]
   Genes: SLC15A1 or SLC15A2

1910. Transport of ProLysPro, Extracellular
   H+ [extracellular space] + Prolyl-Lysyl-Proline [extracellular space] <=> H+ [cytosol] + Prolyl-Lysyl-Proline [cytosol]
   Genes: SLC15A1 or SLC15A2

1911. Transport of ProPhe, Extracellular
   H+ [extracellular space] + Prolyl-Phenylalanine [extracellular space] <=> H+ [cytosol] + Prolyl-Phenylalanine [cytosol]
   Genes: SLC15A1 or SLC15A2

1912. Transport of ProProArg, Extracellular
   H+ [extracellular space] + Prolyl-Prolyl-Arginine [extracellular space] <=> H+ [cytosol] + Prolyl-Prolyl-Arginine [cytosol]
   Genes: SLC15A1 or SLC15A2

1913. Transport of ProProPro, Extracellular
   H+ [extracellular space] + Prolyl-Prolyl-Proline [extracellular space] <=> H+ [cytosol] + Prolyl-Prolyl-Proline [cytosol]
   Genes: SLC15A1 or SLC15A2

1914. Transport of ProTrpLys, Extracellular
   H+ [extracellular space] + Prolyl-Tryptophanyl-Lysine [extracellular space] <=> H+ [cytosol] + Prolyl-Tryptophanyl-Lysine [cytosol]
   Genes: SLC15A1 or SLC15A2

1915. Transport of ProTrpThr, Extracellular
   H+ [extracellular space] + Prolyl-Tryptophanyl-Threonine [extracellular space] <=> H+ [cytosol] + Prolyl-Tryptophanyl-Threonine [cytosol]
   Genes: SLC15A1 or SLC15A2

1916. Transport of ProValGln, Extracellular
   H+ [extracellular space] + Prolyl-Valyl-Glutamine [extracellular space] <=> H+ [cytosol] + Prolyl-Valyl-Glutamine [cytosol]
   Genes: SLC15A1 or SLC15A2

1917. Transport of SerArgAla, Extracellular
   H+ [extracellular space] + Seryl-Arginyl-Alanine [extracellular space] <=> H+ [cytosol] + Seryl-Arginyl-Alanine [cytosol]
   Genes: SLC15A1 or SLC15A2

1918. Transport of SerArgTrp, Extracellular
   H+ [extracellular space] + Seryl-Arginyl-Tryptophan [extracellular space] <=> H+ [cytosol] + Seryl-Arginyl-Tryptophan [cytosol]
   Genes: SLC15A1 or SLC15A2

1919. Transport of SerCysArg, Extracellular
   H+ [extracellular space] + Seryl-Cysteinyl-Arginine [extracellular space] <=> H+ [cytosol] + Seryl-Cysteinyl-Arginine [cytosol]
   Genes: SLC15A1 or SLC15A2

1920. Transport of SerGlyGlu, Extracellular
   H+ [extracellular space] + Seryl-Glycyl-Glutamate [extracellular space] <=> H+ [cytosol] + Seryl-Glycyl-Glutamate [cytosol]
   Genes: SLC15A1 or SLC15A2

1921. Transport of SerLysHis, Extracellular
   H+ [extracellular space] + Seryl-Lysyl-Histidine [extracellular space] <=> H+ [cytosol] + Seryl-Lysyl-Histidine [cytosol]
   Genes: SLC15A1 or SLC15A2

1922. Transport of SerPheLys, Extracellular
   H+ [extracellular space] + Seryl-Phenylalanyl-Lysine [extracellular space] <=> H+ [cytosol] + Seryl-Phenylalanyl-Lysine [cytosol]
   Genes: SLC15A1 or SLC15A2

1923. Transport of SerTrpHis, Extracellular
   H+ [extracellular space] + Seryl-Tryptophanyl-Histidine [extracellular space] <=> H+ [cytosol] + Seryl-Tryptophanyl-Histidine [cytosol]
   Genes: SLC15A1 or SLC15A2

1924. Transport of ThrArgtyr, Extracellular
   H+ [extracellular space] + Threonyl-Arginyl-Tyrosine [extracellular space] <=> H+ [cytosol] + Threonyl-Arginyl-Tyrosine [cytosol]
   Genes: SLC15A1 or SLC15A2

1925. Transport of ThrAsntyr, Extracellular
   H+ [extracellular space] + Threonyl-Asparaginyl-Tyrosine [extracellular space] <=> H+ [cytosol] + Threonyl-Asparaginyl-Tyrosine [cytosol]
   Genes: SLC15A1 or SLC15A2

1926. Transport of ThrGlnGlu, Extracellular
   H+ [extracellular space] + Threonyl-Glutaminyl-Glutamate [extracellular space] <=> H+ [cytosol] + Threonyl-Glutaminyl-Glutamate [cytosol]
   Genes: SLC15A1 or SLC15A2

1927. Transport of ThrGlntyr, Extracellular
   H+ [extracellular space] + Threonyl-Glutaminyl-Tyrosine [extracellular space] <=> H+ [cytosol] + Threonyl-Glutaminyl-Tyrosine [cytosol]
   Genes: SLC15A1 or SLC15A2

1928. Transport of ThrHisHis, Extracellular
   H+ [extracellular space] + Threonyl-Histidinyl-Histidine [extracellular space] <=> H+ [cytosol] + Threonyl-Histidinyl-Histidine [cytosol]
   Genes: SLC15A1 or SLC15A2

1929. Transport of ThrIleArg, Extracellular
   H+ [extracellular space] + Threonyl-Isoleucyl-Arginine [extracellular space] <=> H+ [cytosol] + Threonyl-Isoleucyl-Arginine [cytosol]
   Genes: SLC15A1 or SLC15A2

1930. Transport of ThrMetArg, Extracellular
   H+ [extracellular space] + Threonyl-Methionyl-Arginine [extracellular space] <=> H+ [cytosol] + Threonyl-Methionyl-Arginine [cytosol]
   Genes: SLC15A1 or SLC15A2

1931. Transport of ThrPheArg, Extracellular
   H+ [extracellular space] + Threonyl-Phenylalanyl-Arginine [extracellular space] <=> H+ [cytosol] + Threonyl-Phenylalanyl-Arginine [cytosol]
   Genes: SLC15A1 or SLC15A2

1932. Transport of ThrSerArg, Extracellular
   H+ [extracellular space] + Threonyl-Seryl-Arginine [extracellular space] <=> H+ [cytosol] + Threonyl-Seryl-Arginine [cytosol]
   Genes: SLC15A1 or SLC15A2

1933. Transport of ThrThrArg, Extracellular
   H+ [extracellular space] + Threonyl-Threonyl-Arginine [extracellular space] <=> H+ [cytosol] + Threonyl-Threonyl-Arginine [cytosol]
   Genes: SLC15A1 or SLC15A2

1934. Transport of ThrtyrMet, Extracellular
   H+ [extracellular space] + Threonyl-Tyrosyl-Methionine [extracellular space] <=> H+ [cytosol] + Threonyl-Tyrosyl-Methionine [cytosol]
   Genes: SLC15A1 or SLC15A2

1935. Transport of TrpAlaPro, Extracellular
   H+ [extracellular space] + Tryptophanyl-Alanyl-Proline [extracellular space] <=> H+ [cytosol] + Tryptophanyl-Alanyl-Proline [cytosol]
   Genes: SLC15A1 or SLC15A2

1936. Transport of TrpArgAla, Extracellular
   H+ [extracellular space] + Tryptophanyl-Arginyl-Alanine [extracellular space] <=> H+ [cytosol] + Tryptophanyl-Arginyl-Alanine [cytosol]
   Genes: SLC15A1 or SLC15A2

1937. Transport of TrpAspAsp, Extracellular
   H+ [extracellular space] + Tryptophanyl-Aspartyl-Aspartate [extracellular space] <=> H+ [cytosol] + Tryptophanyl-Aspartyl-Aspartate [cytosol]
   Genes: SLC15A1 or SLC15A2

1938. Transport of TrpGlnGln, Extracellular
   H+ [extracellular space] + Tryptophanyl-Glutaminyl-Glutamine [extracellular space] <=> H+ [cytosol] + Tryptophanyl-Glutaminyl-Glutamine [cytosol]
   Genes: SLC15A1 or SLC15A2

1939. Transport of TrpGluGly, Extracellular
   H+ [extracellular space] + Tryptophanyl-Glutamyl-Glycine [extracellular space] <=> H+ [cytosol] + Tryptophanyl-Glutamyl-Glycine [cytosol]
   Genes: SLC15A1 or SLC15A2

1940. Transport of TrpGluLeu, Extracellular
   H+ [extracellular space] + Tryptophanyl-Glutamyl-Leucine [extracellular space] <=> H+ [cytosol] + Tryptophanyl-Glutamyl-Leucine [cytosol]
   Genes: SLC15A1 or SLC15A2

1941. Transport of TrpGluPro, Extracellular
   H+ [extracellular space] + Tryptophanyl-Glutamyl-Proline [extracellular space] <=> H+ [cytosol] + Tryptophanyl-Glutamyl-Proline [cytosol]
   Genes: SLC15A1 or SLC15A2

1942. Transport of TrpGlutyr, Extracellular
   H+ [extracellular space] + Tryptophanyl-Glutamyl-Tyrosine [extracellular space] <=> H+ [cytosol] + Tryptophanyl-Glutamyl-Tyrosine [cytosol]
   Genes: SLC15A1 or SLC15A2

1943. Transport of TrpGlyLeu, Extracellular
   H+ [extracellular space] + Tryptophanyl-Glycyl-Leucine [extracellular space] <=> H+ [cytosol] + Tryptophanyl-Glycyl-Leucine [cytosol]
   Genes: SLC15A1 or SLC15A2

1944. Transport of TrpGlyPhe, Extracellular
   H+ [extracellular space] + Tryptophanyl-Glycyl-Phenylalanine [extracellular space] <=> H+ [cytosol] + Tryptophanyl-Glycyl-Phenylalanine [cytosol]
   Genes: SLC15A1 or SLC15A2

1945. Transport of TrpGlyVal, Extracellular
   H+ [extracellular space] + Tryptophanyl-Glycyl-Valine [extracellular space] <=> H+ [cytosol] + Tryptophanyl-Glycyl-Valine [cytosol]
   Genes: SLC15A1 or SLC15A2

1946. Transport of TrpHisMet, Extracellular
   H+ [extracellular space] + Tryptophanyl-Histidyl-Methionine [extracellular space] <=> H+ [cytosol] + Tryptophanyl-Histidyl-Methionine [cytosol]
   Genes: SLC15A1 or SLC15A2

1947. Transport of TrpIleLys, Extracellular
   H+ [extracellular space] + Tryptophanyl-Isoleucyl-Lysine [extracellular space] <=> H+ [cytosol] + Tryptophanyl-Isoleucyl-Lysine [cytosol]
   Genes: SLC15A1 or SLC15A2

1948. Transport of TrpIleTrp, Extracellular
   H+ [extracellular space] + Tryptophanyl-Isoleucyl-Tryptophan [extracellular space] <=> H+ [cytosol] + Tryptophanyl-Isoleucyl-Tryptophan [cytosol]
   Genes: SLC15A1 or SLC15A2

1949. Transport of TrpLeuVal, Extracellular
   H+ [extracellular space] + Tryptophanyl-Leucyl-Valine [extracellular space] <=> H+ [cytosol] + Tryptophanyl-Leucyl-Valine [cytosol]
   Genes: SLC15A1 or SLC15A2

1950. Transport of TrpLys, Extracellular
   H+ [extracellular space] + Tryptophanyl-Lysine [extracellular space] <=> H+ [cytosol] + Tryptophanyl-Lysine [cytosol]
   Genes: SLC15A1 or SLC15A2

1951. Transport of TrpMetArg, Extracellular
   H+ [extracellular space] + Tryptophanyl-Methionyl-Arginine [extracellular space] <=> H+ [cytosol] + Tryptophanyl-Methionyl-Arginine [cytosol]
   Genes: SLC15A1 or SLC15A2

1952. Transport of TrpMetVal, Extracellular
   H+ [extracellular space] + Tryptophanyl-Methionyl-Valine [extracellular space] <=> H+ [cytosol] + Tryptophanyl-Methionyl-Valine [cytosol]
   Genes: SLC15A1 or SLC15A2

1953. Transport of TrpPhe, Extracellular
   H+ [extracellular space] + Tryptophanyl-Phenylalanine [extracellular space] <=> H+ [cytosol] + Tryptophanyl-Phenylalanine [cytosol]
   Genes: SLC15A1 or SLC15A2

1954. Transport of TrpProGly, Extracellular
   H+ [extracellular space] + Tryptophanyl-Prolyl-Glycine [extracellular space] <=> H+ [cytosol] + Tryptophanyl-Prolyl-Glycine [cytosol]
   Genes: SLC15A1 or SLC15A2

1955. Transport of TrpProLeu, Extracellular
   H+ [extracellular space] + Tryptophanyl-Prolyl-Leucine [extracellular space] <=> H+ [cytosol] + Tryptophanyl-Prolyl-Leucine [cytosol]
   Genes: SLC15A1 or SLC15A2

1956. Transport of TrpProVal, Extracellular
   H+ [extracellular space] + Tryptophanyl-Prolyl-Valine [extracellular space] <=> H+ [cytosol] + Tryptophanyl-Prolyl-Valine [cytosol]
   Genes: SLC15A1 or SLC15A2

1957. Transport of TrpSertyr, Extracellular
   H+ [extracellular space] + Tryptophanyl-Seryl-Tyrosine [extracellular space] <=> H+ [cytosol] + Tryptophanyl-Seryl-Tyrosine [cytosol]
   Genes: SLC15A1 or SLC15A2

1958. Transport of TrpThrGlu, Extracellular
   H+ [extracellular space] + Tryptophanyl-Threonyl-Glutamate [extracellular space] <=> H+ [cytosol] + Tryptophanyl-Threonyl-Glutamate [cytosol]
   Genes: SLC15A1 or SLC15A2

1959. Transport of TrpThrIle, Extracellular
   H+ [extracellular space] + Tryptophanyl-Threonyl-Isoleucine [extracellular space] <=> H+ [cytosol] + Tryptophanyl-Threonyl-Isoleucine [cytosol]
   Genes: SLC15A1 or SLC15A2

1960. Transport of TrpThrtyr, Extracellular
   H+ [extracellular space] + Tryptophanyl-Threonyl-Tyrosine [extracellular space] <=> H+ [cytosol] + Tryptophanyl-Threonyl-Tyrosine [cytosol]
   Genes: SLC15A1 or SLC15A2

1961. Transport of TrptyrGln, Extracellular
   H+ [extracellular space] + Tryptophanyl-Tyrosyl-Glutamine [extracellular space] <=> H+ [cytosol] + Tryptophanyl-Tyrosyl-Glutamine [cytosol]
   Genes: SLC15A1 or SLC15A2

1962. Transport of Trptyrtyr, Extracellular
   H+ [extracellular space] + Tryptophanyl-Tyrosyl-Tyrosine [extracellular space] <=> H+ [cytosol] + Tryptophanyl-Tyrosyl-Tyrosine [cytosol]
   Genes: SLC15A1 or SLC15A2

1963. Transport of TrpValAsp, Extracellular
   H+ [extracellular space] + Tryptophanyl-Valyl-Aspartate [extracellular space] <=> H+ [cytosol] + Tryptophanyl-Valyl-Aspartate [cytosol]
   Genes: SLC15A1 or SLC15A2

1964. Transport of TyrAla, Extracellular
   H+ [extracellular space] + Tyrosyl-Alanine [extracellular space] <=> H+ [cytosol] + Tyrosyl-Alanine [cytosol]
   Genes: SLC15A1 or SLC15A2

1965. Transport of TyrAlaPhe, Extracellular
   H+ [extracellular space] + Tyrosyl-Alaninyl-Phenylalanine [extracellular space] <=> H+ [cytosol] + Tyrosyl-Alaninyl-Phenylalanine [cytosol]
   Genes: SLC15A1 or SLC15A2

1966. Transport of TyrArgGlu, Extracellular
   H+ [extracellular space] + Tyrosyl-Arginyl-Glutamate [extracellular space] <=> H+ [cytosol] + Tyrosyl-Arginyl-Glutamate [cytosol]
   Genes: SLC15A1 or SLC15A2

1967. Transport of TyrArgSer, Extracellular
   H+ [extracellular space] + Tyrosyl-Arginyl-Serine [extracellular space] <=> H+ [cytosol] + Tyrosyl-Arginyl-Serine [cytosol]
   Genes: SLC15A1 or SLC15A2

1968. Transport of TyrAspArg, Extracellular
   H+ [extracellular space] + Tyrosyl-Aspartyl-Arginine [extracellular space] <=> H+ [cytosol] + Tyrosyl-Aspartyl-Arginine [cytosol]
   Genes: SLC15A1 or SLC15A2

1969. Transport of TyrCysGly, Extracellular
   H+ [extracellular space] + Tyrosyl-Cysteinyl-Glycine [extracellular space] <=> H+ [cytosol] + Tyrosyl-Cysteinyl-Glycine [cytosol]
   Genes: SLC15A1 or SLC15A2

1970. Transport of TyrCysThr, Extracellular
   H+ [extracellular space] + Tyrosyl-Cysteinyl-Threonine [extracellular space] <=> H+ [cytosol] + Tyrosyl-Cysteinyl-Threonine [cytosol]
   Genes: SLC15A1 or SLC15A2

1971. Transport of TyrGlu, Extracellular
   H+ [extracellular space] + Tyrosyl-Glutamate [extracellular space] <=> H+ [cytosol] + Tyrosyl-Glutamate [cytosol]
   Genes: SLC15A1 or SLC15A2

1972. Transport of TyrLeuArg, Extracellular
   H+ [extracellular space] + Tyrosyl-Leucyl-Arginine [extracellular space] <=> H+ [cytosol] + Tyrosyl-Leucyl-Arginine [cytosol]
   Genes: SLC15A1 or SLC15A2

1973. Transport of TyrPhetyr, Extracellular
   H+ [extracellular space] + Tyrosyl-Phenylalanyl-Tyrosine [extracellular space] <=> H+ [cytosol] + Tyrosyl-Phenylalanyl-Tyrosine [cytosol]
   Genes: SLC15A1 or SLC15A2

1974. Transport of TyrThr, Extracellular
   H+ [extracellular space] + Tyrosyl-Threonine [extracellular space] <=> H+ [cytosol] + Tyrosyl-Threonine [cytosol]
   Genes: SLC15A1 or SLC15A2

1975. Transport of TyrTrpPhe, Extracellular
   H+ [extracellular space] + Tyrosyl-Tryptophanyl-Phenylalanine [extracellular space] <=> H+ [cytosol] + Tyrosyl-Tryptophanyl-Phenylalanine [cytosol]
   Genes: SLC15A1 or SLC15A2

1976. Transport of Tyrtyr, Extracellular
   H+ [extracellular space] + Tyrosyl-Tyrosine [extracellular space] <=> H+ [cytosol] + Tyrosyl-Tyrosine [cytosol]
   Genes: SLC15A1 or SLC15A2

1977. Transport of TyrValMet, Extracellular
   H+ [extracellular space] + Tyrosyl-Valyl-Methionine [extracellular space] <=> H+ [cytosol] + Tyrosyl-Valyl-Methionine [cytosol]
   Genes: SLC15A1 or SLC15A2

1978. Transport of ValArgGly, Extracellular
   H+ [extracellular space] + Valyl-Arginyl-Glycine [extracellular space] <=> H+ [cytosol] + Valyl-Arginyl-Glycine [cytosol]
   Genes: SLC15A1 or SLC15A2

1979. Transport of ValHisAsn, Extracellular
   H+ [extracellular space] + Valyl-Histidyl-Asparagine [extracellular space] <=> H+ [cytosol] + Valyl-Histidyl-Asparagine [cytosol]
   Genes: SLC15A1 or SLC15A2

1980. Transport of ValLeuPhe, Extracellular
   H+ [extracellular space] + Valyl-Leucyl-Phenylalanine [extracellular space] <=> H+ [cytosol] + Valyl-Leucyl-Phenylalanine [cytosol]
   Genes: SLC15A1 or SLC15A2

1981. Transport of ValLystyr, Extracellular
   H+ [extracellular space] + Valyl-Lysyl-Tyrosine [extracellular space] <=> H+ [cytosol] + Valyl-Lysyl-Tyrosine [cytosol]
   Genes: SLC15A1 or SLC15A2

1982. Transport of ValPheArg, Extracellular
   H+ [extracellular space] + Valyl-Phenylalanyl-Arginine [extracellular space] <=> H+ [cytosol] + Valyl-Phenylalanyl-Arginine [cytosol]
   Genes: SLC15A1 or SLC15A2

1983. Transport of ValProTrp, Extracellular
   H+ [extracellular space] + Valyl-Prolyl-Tryptophan [extracellular space] <=> H+ [cytosol] + Valyl-Prolyl-Tryptophan [cytosol]
   Genes: SLC15A1 or SLC15A2

1984. Transport of ValSerArg, Extracellular
   H+ [extracellular space] + Valyl-Seryl-Arginine [extracellular space] <=> H+ [cytosol] + Valyl-Seryl-Arginine [cytosol]
   Genes: SLC15A1 or SLC15A2

1985. Transport of ValTrpPhe, Extracellular
   H+ [extracellular space] + Valyl-Tryptophanyl-Phenylalanine [extracellular space] <=> H+ [cytosol] + Valyl-Tryptophanyl-Phenylalanine [cytosol]
   Genes: SLC15A1 or SLC15A2

1986. Transport of ValTrpVal, Extracellular
   H+ [extracellular space] + Valyl-Tryptophanyl-Valine [extracellular space] <=> H+ [cytosol] + Valyl-Tryptophanyl-Valine [cytosol]
   Genes: SLC15A1 or SLC15A2

1987. Transport of ValVal, Extracellular
   H+ [extracellular space] + Valyl-Valine [extracellular space] <=> H+ [cytosol] + Valyl-Valine [cytosol]
   Genes: SLC15A1 or SLC15A2

1988. Transport of TrpGlyAsp, Extracellular
   H+ [extracellular space] + Tryptophanyl-Glycyl-Aspartate [extracellular space] <=> H+ [cytosol] + Tryptophanyl-Glycyl-Aspartate [cytosol]
   Genes: SLC15A1 or SLC15A2

1989. Transport of 2-Palmitoylglycerophosphocholine
   2-Palmitoylglycerophosphocholine [extracellular space] <=> 2-Palmitoylglycerophosphocholine [cytosol]
   Note: Added during debugging the metabolomic data sets, to enable their uptake by kidney and flux consistency in blood circulation.